bin27.mdl (vicru93/Community-scale-metabolic-modelling-in-AD): Pentose phosphate pathway
Organism: an organism or community that the file does not name
6 reactions and 20 genes.
The model file names no subsystems; reactions are grouped by the subsystem or pathway that their identifiers have in BiGG, VMH, KEGG or MetaCyc, so a group may be only a fragment of its pathway.

1. 2-deoxy-D-ribose-5-phosphate acetaldehyde-lyase (D-glyceraldehyde-3-phosphate-forming), EC 4.1.2.4
   deoxyribose-5-phosphate <=> Acetaldehyde + Glyceraldehyde3-phosphate  (cytosol)
   Genes: bin27_SPAdes_re-assembly_contigs.fa_assembly.RAST.CDS.542_mRNA and bin27_SPAdes_re-assembly_contigs.fa_assembly.RAST.CDS.542
   KEGG R01066; MetaNetX MNXR141859, MNXR97787

2. Sedoheptulose-7-phosphate:D-glyceraldehyde-3-phosphate glycolaldehyde transferase, EC 2.2.1.1
   Glyceraldehyde3-phosphate + Sedoheptulose7-phosphate <=> ribose-5-phosphate + D-Xylulose5-phosphate  (cytosol)
   Genes: (bin27_SPAdes_re-assembly_contigs.fa_assembly.RAST.CDS.1688 and bin27_SPAdes_re-assembly_contigs.fa_assembly.RAST.CDS.1789_mRNA and bin27_SPAdes_re-assembly_contigs.fa_assembly.RAST.CDS.1688_mRNA and bin27_SPAdes_re-assembly_contigs.fa_assembly.RAST.CDS.1180_mRNA and bin27_SPAdes_re-assembly_contigs.fa_assembly.RAST.CDS.1789 and bin27_SPAdes_re-assembly_contigs.fa_assembly.RAST.CDS.1180) or (bin27_SPAdes_re-assembly_contigs.fa_assembly.RAST.CDS.1689_mRNA and bin27_SPAdes_re-assembly_contigs.fa_assembly.RAST.CDS.1788_mRNA and bin27_SPAdes_re-assembly_contigs.fa_assembly.RAST.CDS.1181_mRNA and bin27_SPAdes_re-assembly_contigs.fa_assembly.RAST.CDS.1181 and bin27_SPAdes_re-assembly_contigs.fa_assembly.RAST.CDS.1788 and bin27_SPAdes_re-assembly_contigs.fa_assembly.RAST.CDS.1689)
   Rhea 10511; KEGG R01641; MetaNetX MNXR107105

3. D-ribose-5-phosphate aldose-ketose-isomerase, EC 5.3.1.6
   ribose-5-phosphate <=> D-Ribulose5-phosphate  (cytosol)
   Genes: bin27_SPAdes_re-assembly_contigs.fa_assembly.RAST.CDS.255 and bin27_SPAdes_re-assembly_contigs.fa_assembly.RAST.CDS.255_mRNA
   Rhea 14660; KEGG R01056; MetaNetX MNXR106809

4. D-Ribulose-5-phosphate 3-epimerase, EC 5.1.3.1
   D-Ribulose5-phosphate <=> D-Xylulose5-phosphate  (cytosol)
   Genes: bin27_SPAdes_re-assembly_contigs.fa_assembly.RAST.CDS.1667 and bin27_SPAdes_re-assembly_contigs.fa_assembly.RAST.CDS.1667_mRNA
   Rhea 13680; KEGG R01529; MetaNetX MNXR104083

5. ATP:D-ribose-5-phosphate diphosphotransferase, EC 2.7.6.1
   ATP + ribose-5-phosphate <=> AMP + H+ + PRPP  (cytosol)
   Genes: bin27_SPAdes_re-assembly_contigs.fa_assembly.RAST.CDS.958_mRNA and bin27_SPAdes_re-assembly_contigs.fa_assembly.RAST.CDS.958
   Rhea 15612; KEGG R01049; MetaNetX MNXR106802

6. sedoheptulose-7-phosphate:D-glyceraldehyde-3-phosphate glyceronetransferase, EC 2.2.1.2
   D-fructose-6-phosphate + D-Erythrose4-phosphate => Glyceraldehyde3-phosphate + Sedoheptulose7-phosphate  (cytosol)
   Rhea 17056; KEGG R01827, R08575; MetaNetX MNXR138846, MNXR104715